# 2-Oxocarboxylic acid metabolism - Paenibacillus sp. PK1-4R
KEGG pathway papk01210
Organism: Paenibacillus sp. PK1-4R
Derived from the reference map by orthology, which does not show that the pathway is active here.
Only part of this genome's gene assignments is listed here.
Class: Pathway map

[Reactions]
- Pyruvate => (S)-2-Acetolactate. (S)-2-Acetolactate + CO2 <=> 2 Pyruvate (R00226, EC 2.2.1.6). Catalysed by acetolactate synthase I/III small subunit: ilvN (QNO02_08665).
- 2-Oxobutanoate => (S)-2-Aceto-2-hydroxybutanoate. Pyruvate + 2-Oxobutanoate <=> (S)-2-Aceto-2-hydroxybutanoate + CO2 (R08648, EC 2.2.1.6). Catalysed by acetolactate synthase I/III small subunit: ilvN.
- Isocitrate => Oxalosuccinate. Isocitrate + NADP+ <=> Oxalosuccinate + NADPH + H+ (R01899, EC 1.1.1.42). Catalysed by isocitrate dehydrogenase: icd (QNO02_09485).
- Oxalosuccinate => 2-Oxoglutarate. Oxalosuccinate <=> 2-Oxoglutarate + CO2 (R00268, EC 1.1.1.42). Catalysed by isocitrate dehydrogenase: icd.
- Isocitrate => 2-Oxoglutarate. Isocitrate + NADP+ <=> 2-Oxoglutarate + CO2 + NADPH + H+ (R00267, EC 1.1.1.42). Catalysed by isocitrate dehydrogenase: icd.
